A KEGG organism pathway
Organism: Cutibacterium acnes KCOM 1861 (= ChDC B594) (Prokaryotes > Bacteria > Actinomycetota > Cutibacterium)
Genes are placed on KEGG's reference pathway by orthology. The organism may not use every step.

Reactions
3-Hydroxyanthranilate => Cinnavalininate. 2 3-Hydroxyanthranilate + 4 Oxygen <=> Cinnavalininate + 2 Superoxide + 2 Hydrogen peroxide + 2 H+ (R02670, EC 1.11.1.6). Catalysed by catalase: RN83_00915.
(Indol-3-yl)acetamide => Indole-3-acetate. (Indol-3-yl)acetamide + H2O <=> Indole-3-acetate + Ammonia (R03096, EC 3.5.1.4). Catalysed by amidase: RN83_10570.
3-Hydroxykynurenamine => 4,8-Dihydroxyquinoline. 3-Hydroxykynurenamine + Oxygen <=> 4,8-Dihydroxyquinoline + Ammonia + Hydrogen peroxide (R04907, EC 1.4.3.4). Catalysed by monoamine oxidase: RN83_01735.
2-Oxoadipate => Glutaryl-CoA. 2-Oxoadipate + CoA + NAD+ <=> Glutaryl-CoA + CO2 + NADH + H+ (R01933, EC 1.2.1.-). Catalysed by dihydrolipoyl dehydrogenase: RN83_06520.
5-Hydroxykynurenamine => 4,6-Dihydroxyquinoline. 5-Hydroxykynurenamine + H2O + Oxygen <=> 4,6-Dihydroxyquinoline + Ammonia + Hydrogen peroxide + H2O (R04908, EC 1.4.3.4). Catalysed by monoamine oxidase: RN83_01735.
Serotonin => 5-Hydroxyindoleacetaldehyde. Serotonin + H2O + Oxygen <=> 5-Hydroxyindoleacetaldehyde + Ammonia + Hydrogen peroxide (R02908, EC 1.4.3.4). Catalysed by monoamine oxidase: RN83_01735.
Tryptamine => Indole-3-acetaldehyde. Tryptamine + H2O + Oxygen <=> Indole-3-acetaldehyde + Ammonia + Hydrogen peroxide (R02173, EC 1.4.3.4). Catalysed by monoamine oxidase: RN83_01735.

This pathway is Tryptophan metabolism - Cutibacterium acnes KCOM 1861 (= ChDC B594).
KEGG pathway cacn00380
Class: Metabolism > Amino acid metabolism
